Path2Models BMID000000142374: genome-scale metabolic model of Zymomonas mobilis subsp. mobilis (strain ATCC 10988 / DSM 424 / LMG 404 / NCIMB 8938 / NRRL B-806 / ZM1)
Generated automatically from KEGG and MetaCyc with the SuBliMinaL Toolbox for the Path2Models project (PMID 24180668). The file also holds 763 placeholder transport steps without genes, one for each metabolite, which are not listed.

The model has 718 reactions, 1468 metabolites and 417 genes. Metabolites by compartment: intracellular 718, extracellular 717, biomass 33.
The model assigns no subsystems; reactions are grouped by the KEGG pathway of their KEGG reaction, so a group may be only a fragment of its pathway. Arrows are two-way because the pipeline did not curate directions.

Subsystems (reactions, genes):
- Purine metabolism: 64, 53
- Fatty acid biosynthesis: 42, 11
- Pyrimidine metabolism: 39, 36
- Glycolysis / Gluconeogenesis: 34, 23
- Phenylalanine, tyrosine and tryptophan biosynthesis: 33, 23
- Arginine and proline metabolism: 29, 21
- Glycine, serine and threonine metabolism: 25, 23
- Cysteine and methionine metabolism: 25, 18
- Citrate cycle (TCA cycle): 24, 18
- Alanine, aspartate and glutamate metabolism: 24, 19
- Valine, leucine and isoleucine biosynthesis: 24, 12
- Pyruvate metabolism: 23, 25
- Amino sugar and nucleotide sugar metabolism: 23, 17
- One carbon pool by folate: 23, 13
- Folate biosynthesis: 23, 11
- Aminoacyl-tRNA biosynthesis: 22, 25
- Methane metabolism: 19, 18
- Reactions with no subsystem: 18, 26
- Carbon fixation pathways in prokaryotes: 18, 26
- Glyoxylate and dicarboxylate metabolism: 17, 13
- Ubiquinone and other terpenoid-quinone biosynthesis: 17, 12
- Pantothenate and CoA biosynthesis: 17, 14
- Carbon fixation in photosynthetic organisms: 16, 11
- Pentose phosphate pathway: 16, 12
- Lysine biosynthesis: 16, 15
- Biotin metabolism: 16, 11
- Porphyrin and chlorophyll metabolism: 14, 15
- Peptidoglycan biosynthesis: 14, 10
- Terpenoid backbone biosynthesis: 14, 10
- Starch and sucrose metabolism: 13, 12
- Glycerophospholipid metabolism: 13, 10
- Nicotinate and nicotinamide metabolism: 13, 7
- Glutathione metabolism: 12, 12
- Sulfur metabolism: 12, 11
- Fructose and mannose metabolism: 11, 7
- Valine, leucine and isoleucine degradation: 10, 6
- Riboflavin metabolism: 10, 8
- Histidine metabolism: 9, 13
- Vitamin B6 metabolism: 9, 5
- Nitrogen metabolism: 8, 10
- Selenocompound metabolism: 8, 9
- Thiamine metabolism: 8, 11
- Galactose metabolism: 6, 4
- Biosynthesis of unsaturated fatty acids: 6, 6
- Tyrosine metabolism: 6, 10
- Butanoate metabolism: 6, 11
- Chlorocyclohexane and chlorobenzene degradation: 6, 2
- D-Glutamine and D-glutamate metabolism: 6, 7
- Streptomycin biosynthesis: 6, 6
- Inositol phosphate metabolism: 5, 3
- Cyanoamino acid metabolism: 5, 3
- C5-Branched dibasic acid metabolism: 5, 8
- Propanoate metabolism: 4, 7
- Phenylalanine metabolism: 4, 6
- Polyketide sugar unit biosynthesis: 4, 4
- Aminobenzoate degradation: 4, 3
- Lipoic acid metabolism: 4, 2
- Pentose and glucuronate interconversions: 3, 3
- Glycerolipid metabolism: 3, 4
- Glucosinolate biosynthesis: 3, 2
- Toluene degradation: 3, 3
- Chloroalkane and chloroalkene degradation: 3, 7
- Carotenoid biosynthesis: 3, 1
- Novobiocin biosynthesis: 2, 7
- Isoquinoline alkaloid biosynthesis: 2, 6
- Tropane, piperidine and pyridine alkaloid biosynthesis: 2, 6
- Fluorobenzoate degradation: 2, 2
- Tryptophan metabolism: 2, 2
- Phosphonate and phosphinate metabolism: 2, 2
- D-Alanine metabolism: 2, 2
- Lipopolysaccharide biosynthesis: 2, 2
- Naphthalene degradation: 2, 3
- Sesquiterpenoid and triterpenoid biosynthesis: 2, 2
- Sphingolipid metabolism: 2, 1
- Retinol metabolism: 2, 2
- Ascorbate and aldarate metabolism: 1, 1
- Benzoxazinoid biosynthesis: 1, 1
- Butirosin and neomycin biosynthesis: 1, 1
- Biosynthesis of vancomycin group antibiotics: 1, 1
- Tetracycline biosynthesis: 1, 4
- Aflatoxin biosynthesis: 1, 4
- beta-Alanine metabolism: 1, 1
- Fatty acid elongation: 1, 1
- Arachidonic acid metabolism: 1, 1
- Zeatin biosynthesis: 1, 1
- N-Glycan biosynthesis: 1, 1
- Taurine and hypotaurine metabolism: 1, 3
- Biosynthesis of ansamycins: 1, 1

Biomass reaction BIOMASS_REACTION: glycine + L-tyrosine zwitterion + L-aspartate(1-) + L-lysinium(1+) + L-threonine zwitterion + L-isoleucine zwitterion + L-leucine zwitterion + L-valine zwitterion + L-argininium(1+) + L-asparagine zwitterion + glutamate(1-) + L-glutamine zwitterion + L-proline + L-histidine zwitterion + L-alanine zwitterion + L-serine + L-cysteine zwitterion + L-methionine zwitterion + L-phenylalanine + L-tryptophan zwitterion + AMP + GMP(3-) + CMP + UMP(2-) + dAMP + dGMP(2-) + dCMP(2-) + dTMP + glycogen + ATP => ADP + phosphate + biomass